One subsystem of Path2Models BMID000000141013, a genome-scale metabolic model of Yersinia pestis bv. Antiqua (strain Antiqua): 8 reactions and 13 genes.
The model assigns no subsystems; reactions are grouped by the KEGG pathway of their KEGG reaction, so a group may be only a fragment of its pathway. Arrows are two-way because the pipeline did not curate directions.

1. ATP:3-dehydro-L-gulonate 6-phosphotransferase, EC 2.7.1.53
   H(+) + 3-dehydro-L-gulonate 6-phosphate + ADP ⇌ ATP + 3-dehydro-L-gulonate  (intracellular)
   Genes: YPA_2810

2. L-ribulose-5-phosphate 4-epimerase, EC 5.1.3.4
   D-xylulose 5-phosphate(2-) ⇌ L-ribulose 5-phosphate(2-)  (intracellular)
   Genes: YPA_1590 or YPA_2818 or MetaCyc_GHZU_1638_MONOMER or MetaCyc_GHZU_2884_MONOMER

3. L-ribulose-5-phosphate 3-epimerase, EC 5.-.-.-, 5.1.3.1, 5.1.3.22
   L-xylulose 5-phosphate(2-) ⇌ L-ribulose 5-phosphate(2-)  (intracellular)
   Genes: YPA_2811 or MetaCyc_GHZU_2877_MONOMER

4. UDP-glucose:NAD+ 6-oxidoreductase, EC 1.1.1.22
   H2O + UDP-D-glucose(2-) + 2 NAD(+) ⇌ 3 H(+) + 2 NADH(2-) + UDP-alpha-D-glucuronate(3-)  (intracellular)
   Genes: YPA_1532 or MetaCyc_GHZU_1580_MONOMER

5. R07671, EC 2.7.1.69
   ascorbate + Protein N(pi)-phospho-L-histidine ⇌ Protein histidine + L-ascorbate-6-phosphate  (intracellular)
   Genes: YPA_2058 or YPA_2059 or YPA_2060

6. 5-Dehydro-4-deoxy-D-glucarate tartronate-semialdehyde-lyase, EC 4.1.2.20
   pyruvate + 2-hydroxy-3-oxopropanoate ⇌ 5-dehydro-4-deoxy-D-glucarate(2-)  (intracellular)
   Genes: MetaCyc_GHZU_1179_MONOMER

7. R03277, EC 4.1.2.20
   pyruvate + 2-hydroxy-3-oxopropanoate ⇌ 2-dehydro-3-deoxy-D-glucarate(2-)  (intracellular)
   Genes: MetaCyc_GHZU_1179_MONOMER

8. R07674, EC 3.1.3.-
   H2O + L-galactose 1-phosphate(2-) ⇌ L-galactopyranose + phosphate  (intracellular)

Genes: YPA_2810, YPA_1590, YPA_2818, MetaCyc_GHZU_1638_MONOMER, MetaCyc_GHZU_2884_MONOMER, YPA_2811, MetaCyc_GHZU_2877_MONOMER, YPA_1532, MetaCyc_GHZU_1580_MONOMER, YPA_2058, YPA_2059, YPA_2060, MetaCyc_GHZU_1179_MONOMER

Subsystem: Ascorbate and aldarate metabolism